A KEGG organism pathway
Organism: Perca fluviatilis (European perch) (Eukaryotes > Animals > Fishes > other Teleostei)
Projected from a reference pathway through KEGG orthologs, so not all of it need apply to this organism.
Only part of this genome's gene assignments is listed here. (part 5 of 7)

Further reactions
  3',5'-Cyclic GMP <=> GMP. 3',5'-Cyclic GMP + H2O <=> GMP (R01234, EC 3.1.4.17, 3.1.4.35). Catalysed by rod cGMP-specific 3',5'-cyclic phosphodiesterase subunit alpha: pde6a (120566978); dual 3',5'-cyclic-AMP and -GMP phosphodiesterase 11: pde11al (120561680), pde11a (120570326); calcium/calmodulin-dependent 3',5'-cyclic nucleotide phosphodiesterase: 120558221, pde1cb (120568819), pde1a (120570590); rod cGMP-specific 3',5'-cyclic phosphodiesterase subunit beta: pde6b (120546102); cone cGMP-specific 3',5'-cyclic phosphodiesterase subunit alpha': 120547984, pde6c (120550974); retinal rod rhodopsin-sensitive cGMP 3',5'-cyclic phosphodiesterase subunit delta: pde6d (120565198); retinal rod rhodopsin-sensitive cGMP 3',5'-cyclic phosphodiesterase subunit gamma: pde6gb (120550816); high affinity cGMP-specific 3',5'-cyclic phosphodiesterase 9: 120569347, pde9a (120570420), pde9al (120572640); cGMP-specific 3',5'-cyclic phosphodiesterase: pde5ab (120573272); cGMP-dependent 3',5'-cyclic phosphodiesterase: pde2a (120574272); cAMP and cAMP-inhibited cGMP 3',5'-cyclic phosphodiesterase 10: pde10a (120548351).
  Guanine <=> GMP. GMP + Diphosphate <=> Guanine + 5-Phospho-alpha-D-ribose 1-diphosphate (R01229, EC 2.4.2.8). Catalysed by hypoxanthine phosphoribosyltransferase: hprt1l (120564185), hprt1 (120567128).
  Xanthine <=> Xanthosine 5'-phosphate. Xanthosine 5'-phosphate + Diphosphate <=> Xanthine + 5-Phospho-alpha-D-ribose 1-diphosphate (R02142, EC 2.4.2.8). Catalysed by hypoxanthine phosphoribosyltransferase: hprt1l, hprt1.
  Xanthosine 5'-phosphate <=> Xanthosine. Xanthosine 5'-phosphate + H2O <=> Xanthosine + Orthophosphate (R02719, EC 3.1.3.5). Catalysed by 5'-nucleotidase: nt5c2l1, nt5c1bb, nt5c2a, 120548707, nt5c2b, 120550941, nt5c1aa.
  Deoxyguanosine <=> dGMP. ATP + Deoxyguanosine <=> ADP + dGMP (R01967, EC 2.7.1.113). Catalysed by deoxycitidine/deoxyadenosine/deoxyguanosine kinase: dck (120546100).
  Deoxyguanosine <=> dGMP. dGMP + H2O <=> Deoxyguanosine + Orthophosphate (R01968, EC 3.1.3.5, 3.1.3.89). Catalysed by 5'-nucleotidase: nt5c2l1, nt5c1bb, nt5c2a, 120548707, nt5c2b, 120550941, nt5c1aa; 5'-deoxynucleotidase: hddc2 (120547265).
  Dihydrofolate <=> Folate. Dihydrofolate + NAD+ <=> Folate + NADH + H+ (R02235, EC 1.5.1.3). Catalysed by dihydrofolate reductase: dhfr.
  Folate <=> Tetrahydrofolate. Tetrahydrofolate + 2 NAD+ <=> Folate + 2 NADH + 2 H+ (R00937, EC 1.5.1.3). Catalysed by dihydrofolate reductase: dhfr.
  Tetrahydrofolate <=> 10-Formyltetrahydrofolate. 10-Formyltetrahydrofolate + NADP+ + H2O <=> Tetrahydrofolate + CO2 + NADPH + H+ (R00941, EC 1.5.1.6). Catalysed by formyltetrahydrofolate dehydrogenase: aldh1l2 (120553456), aldh1l1 (120557812).
  5,10-Methylenetetrahydrofolate <=> 5-Methyltetrahydrofolate. 5-Methyltetrahydrofolate + NADP+ <=> 5,10-Methylenetetrahydrofolate + NADPH + H+ (R01224, EC 1.5.1.53). Catalysed by methylenetetrahydrofolate reductase (NADPH): mthfr (120558952).
  Tetrahydrofolate <=> 5,10-Methenyltetrahydrofolate. 5'-Phosphoribosylglycinamide + 5,10-Methenyltetrahydrofolate + H2O <=> 5'-Phosphoribosyl-N-formylglycinamide + Tetrahydrofolate (R04326, EC 2.1.2.2). Catalysed by phosphoribosylamine--glycine ligase / phosphoribosylglycinamide formyltransferase / phosphoribosylformylglycinamidine cyclo-ligase: gart.
  Folate <=> Tetrahydrofolate. Tetrahydrofolate + 2 NADP+ <=> Folate + 2 NADPH + 2 H+ (R00940, EC 1.5.1.3). Catalysed by dihydrofolate reductase: dhfr.
  Dihydrofolate <=> Folate. Dihydrofolate + NADP+ <=> Folate + NADPH + H+ (R02236, EC 1.5.1.3). Catalysed by dihydrofolate reductase: dhfr.
  L-Methionine <=> 4-Methylthio-2-oxobutanoic acid. L-Methionine + H2O + Oxygen <=> 4-Methylthio-2-oxobutanoic acid + Ammonia + Hydrogen peroxide (R00648, EC 1.4.3.2). Catalysed by L-amino-acid oxidase: il4i1.
  AMP <=> Adenosine. ATP + Adenosine <=> ADP + AMP (R00185, EC 2.7.1.20). Catalysed by adenosine kinase: 120550679.
  AMP <=> Adenine. AMP + Diphosphate <=> Adenine + 5-Phospho-alpha-D-ribose 1-diphosphate (R00190, EC 2.4.2.7). Catalysed by adenine phosphoribosyltransferase: aprt (120547982).
  P1,P4-Bis(5'-adenosyl)tetraphosphate <=> ATP. P1,P4-Bis(5'-adenosyl)tetraphosphate + H2O <=> ATP + AMP (R00184, EC 3.6.1.17). Catalysed by bis(5'-nucleosidyl)-tetraphosphatase: nudt2 (120558162).
  ATP <=> AMP. ATP + H2O <=> AMP + Diphosphate (R00087, EC 3.6.1.9). Catalysed by ectonucleotide pyrophosphatase/phosphodiesterase family member 1/3: 120571122.
  ATP <=> 3',5'-Cyclic AMP. ATP <=> 3',5'-Cyclic AMP + Diphosphate (R00089, EC 4.6.1.1). Catalysed by adenylate cyclase 2: adcy2a, adcy2b; adenylate cyclase 3: 120546775, adcy3a; adenylate cyclase 5: adcy5; adenylate cyclase 7: adcy7; adenylate cyclase 8: si:dkey-206f10.1, adcy8; adenylate cyclase 9: adcy9a, 120574398.
  3',5'-Cyclic AMP <=> AMP. 3',5'-Cyclic AMP + H2O <=> AMP (R00191, EC 3.1.4.17, 3.1.4.53). Catalysed by cAMP-specific phosphodiesterase 4: 120558548, pde4d (120560296), 120564959, pde4ba (120565802), pde4ca (120567955), 120568103, pde4a (120574162); dual 3',5'-cyclic-AMP and -GMP phosphodiesterase 11: pde11al, pde11a; calcium/calmodulin-dependent 3',5'-cyclic nucleotide phosphodiesterase: 120558221, pde1cb, pde1a; cGMP-dependent 3',5'-cyclic phosphodiesterase: pde2a; high affinity cAMP-specific 3',5'-cyclic phosphodiesterase 7: 120546616, pde7a (120552376); high affinity cAMP-specific and IBMX-insensitive 3',5'-cyclic phosphodiesterase 8: pde8b (120545400), pde8a (120555683); cAMP and cAMP-inhibited cGMP 3',5'-cyclic phosphodiesterase 10: pde10a.
  dATP <=> dADP. dATP + Pyruvate <=> dADP + Phosphoenolpyruvate (R01138, EC 2.7.1.40). Catalysed by pyruvate kinase: pkma, 120563845.
  dADP <=> dAMP. ATP + dAMP <=> ADP + dADP (R01547, EC 2.7.4.3). Catalysed by adenylate kinase: ak6.
  dAMP <=> Deoxyadenosine. dAMP + H2O <=> Deoxyadenosine + Orthophosphate (R02088, EC 3.1.3.5, 3.1.3.89). Catalysed by 5'-nucleotidase: nt5c2l1, nt5c1bb, nt5c2a, 120548707, nt5c2b, 120550941, nt5c1aa; 5'-deoxynucleotidase: hddc2.
  dAMP <=> Deoxyadenosine. ATP + Deoxyadenosine <=> ADP + dAMP (R02089, EC 2.7.1.76). Catalysed by deoxycitidine/deoxyadenosine/deoxyguanosine kinase: dck.
  Sulfite <=> Sulfate. Sulfite + Oxygen + H2O <=> Sulfate + Hydrogen peroxide (R00533, EC 1.8.3.1). Catalysed by sulfite oxidase: suox (120557904).
  Hydrogen sulfide <=> S-Sulfanylglutathione. Hydrogen sulfide + Glutathione + Quinone <=> S-Sulfanylglutathione + Hydroquinone (R11929, EC 1.8.5.8). Catalysed by eukaryotic sulfide quinone oxidoreductase: sqor (120563730).
  Cob(I)yrinate a,c diamide <=> Adenosyl cobyrinate a,c diamide. Cob(I)yrinate a,c diamide + ATP <=> Adenosyl cobyrinate a,c diamide + Triphosphate (R05220, EC 2.5.1.17). Catalysed by cob(I)alamin adenosyltransferase: mmab.
  1-(5'-Phosphoribosyl)-5-amino-4-imidazolecarboxamide <=> 5-Amino-4-imidazolecarboxyamide. 1-(5'-Phosphoribosyl)-5-amino-4-imidazolecarboxamide + Diphosphate <=> 5-Amino-4-imidazolecarboxyamide + 5-Phospho-alpha-D-ribose 1-diphosphate (R04378, EC 2.4.2.7). Catalysed by adenine phosphoribosyltransferase: aprt.
  IMP <=> Hypoxanthine. IMP + Diphosphate <=> Hypoxanthine + 5-Phospho-alpha-D-ribose 1-diphosphate (R01132, EC 2.4.2.8). Catalysed by hypoxanthine phosphoribosyltransferase: hprt1l, hprt1.
  IMP <=> GMP. IMP + Ammonia + NADP+ <=> GMP + NADPH + H+ (R01134, EC 1.7.1.7). Catalysed by GMP reductase: gmpr (120571587), gmpr2 (120572451).
  3-Methyl-2-oxobutanoic acid <=> [Dihydrolipoyllysine-residue (2-methylpropanoyl)transferase] S-(2-methylpropanoyl)dihydrolipoyllysine. 3-Methyl-2-oxobutanoic acid + Enzyme N6-(lipoyl)lysine <=> [Dihydrolipoyllysine-residue (2-methylpropanoyl)transferase] S-(2-methylpropanoyl)dihydrolipoyllysine + CO2 (R01701, EC 1.2.4.4). Catalysed by 2-oxoisovalerate dehydrogenase E1 component subunit alpha: bckdha.
  2-Oxobutanoate <=> 2-(alpha-Hydroxypropyl)thiamine diphosphate. 2-Oxobutanoate + Thiamin diphosphate <=> 2-(alpha-Hydroxypropyl)thiamine diphosphate + CO2 (R10996, EC 1.2.4.4). Catalysed by 2-oxoisovalerate dehydrogenase E1 component subunit alpha: bckdha.
  2-(alpha-Hydroxypropyl)thiamine diphosphate <=> Enzyme N6-(S-propyldihydrolipoyl)lysine. 2-(alpha-Hydroxypropyl)thiamine diphosphate + Enzyme N6-(lipoyl)lysine <=> Enzyme N6-(S-propyldihydrolipoyl)lysine + Thiamin diphosphate (R10997, EC 1.2.4.4). Catalysed by 2-oxoisovalerate dehydrogenase E1 component subunit alpha: bckdha.
  (S)-3-Methyl-2-oxopentanoic acid <=> [Dihydrolipoyllysine-residue (2-methylpropanoyl)transferase] S-(2-methylbutanoyl)dihydrolipoyllysine. (S)-3-Methyl-2-oxopentanoic acid + Enzyme N6-(lipoyl)lysine <=> [Dihydrolipoyllysine-residue (2-methylpropanoyl)transferase] S-(2-methylbutanoyl)dihydrolipoyllysine + CO2 (R04225, EC 1.2.4.4). Catalysed by 2-oxoisovalerate dehydrogenase E1 component subunit alpha: bckdha.
  D-Fructose 1-phosphate <=> Glycerone phosphate. D-Fructose 1-phosphate <=> Glycerone phosphate + D-Glyceraldehyde (R02568, EC 4.1.2.13). Catalysed by fructose-bisphosphate aldolase, class I: aldocb, aldoca, aldoab, aldob, 120574257.
  alpha-D-Glucose <=> beta-D-Glucose (R01602, EC 5.1.3.3). Catalysed by aldose 1-epimerase: galm.
  beta-D-Glucose <=> beta-D-Glucose 6-phosphate. ATP + beta-D-Glucose <=> ADP + beta-D-Glucose 6-phosphate (R01600, EC 2.7.1.2). Catalysed by glucokinase: gck.
  beta-D-Glucose <=> beta-D-Glucose 6-phosphate. beta-D-Glucose + ADP <=> beta-D-Glucose 6-phosphate + AMP (R09086, EC 2.7.1.147). Catalysed by ADP-dependent glucokinase: adpgk.
  alpha-D-Glucose 6-phosphate <=> alpha-D-Glucose. alpha-D-Glucose 6-phosphate + H2O <=> alpha-D-Glucose + Orthophosphate (R01788, EC 3.1.3.9). Catalysed by glucose-6-phosphatase: g6pc3 (120551256), g6pc1a.2 (120551503), g6pc1a.1 (120551504), 120570364.
  (Man)1 (Ser/Thr)1 <=> (GlcNAc)1 (Man)1 (Ser/Thr)1. UDP-N-acetyl-D-glucosamine + G13027 <=> UDP + G13026 (R07619, EC 2.4.1.-). Catalysed by beta-1,2-N-acetylglucosaminyltransferase: pomgnt1 (120565641).
  CTP <=> CMP. CTP + H2O <=> CMP + Diphosphate (R00515, EC 3.6.1.9). Catalysed by ectonucleotide pyrophosphatase/phosphodiesterase family member 1/3: 120571122.
  CMP <=> Cytidine. CMP + H2O <=> Cytidine + Orthophosphate (R00511, EC 3.1.3.5). Catalysed by 5'-nucleotidase: nt5c2l1, nt5c1bb, nt5c2a, 120548707, nt5c2b, 120550941, nt5c1aa.
  Cytidine <=> Uridine. Cytidine + H2O <=> Uridine + Ammonia (R01878, EC 3.5.4.5). Catalysed by cytidine deaminase: zgc:103586 (120572298).
  Uracil <=> Pseudouridine 5'-phosphate. Uracil + D-Ribose 5-phosphate <=> Pseudouridine 5'-phosphate + H2O (R01055, EC 4.2.1.70). Catalysed by pseudouridylate synthase / pseudouridine kinase: zgc:136858 (120563939).
  CMP <=> Cytidine. ATP + Cytidine <=> ADP + CMP (R00513, EC 2.7.1.48). Catalysed by uridine kinase: uck1 (120545131), si:ch211-243j20.2 (120546924), uckl1a (120558419), uckl1b (120558948), uck2a (120566109), uck2b (120568284).
  CMP <=> Cytidine. UTP + Cytidine <=> UDP + CMP (R00516). Catalysed by uridine kinase: uck1, si:ch211-243j20.2, uckl1a, uckl1b, uck2a, uck2b.
  CMP <=> Cytidine. GTP + Cytidine <=> GDP + CMP (R00517, EC 2.7.1.48). Catalysed by uridine kinase: uck1, si:ch211-243j20.2, uckl1a, uckl1b, uck2a, uck2b.
  CMP <=> Cytidine. dATP + Cytidine <=> dADP + CMP (R01548). Catalysed by uridine kinase: uck1, si:ch211-243j20.2, uckl1a, uckl1b, uck2a, uck2b.
  CMP <=> Cytidine. dGTP + Cytidine <=> dGDP + CMP (R02091). Catalysed by uridine kinase: uck1, si:ch211-243j20.2, uckl1a, uckl1b, uck2a, uck2b.
  CMP <=> Cytidine. dCTP + Cytidine <=> dCDP + CMP (R02371). Catalysed by uridine kinase: uck1, si:ch211-243j20.2, uckl1a, uckl1b, uck2a, uck2b.
  CMP <=> Cytidine. dUTP + Cytidine <=> dUDP + CMP (R02372). Catalysed by uridine kinase: uck1, si:ch211-243j20.2, uckl1a, uckl1b, uck2a, uck2b.
  CDP <=> CMP. ATP + CMP <=> ADP + CDP (R00512, EC 2.7.4.14). Catalysed by UMP-CMP kinase: cmpk1.
  dUDP <=> dUMP. ATP + dUMP <=> ADP + dUDP (R02098, EC 2.7.4.9). Catalysed by dTMP kinase: dtymk.
  D-Proline <=> 1-Pyrroline-2-carboxylate. D-Proline + Oxygen <=> 1-Pyrroline-2-carboxylate + Hydrogen peroxide (R02894, EC 1.4.3.3). Catalysed by D-amino-acid oxidase: 120561036.
  Cadaverine <=> 5-Aminopentanal. Cadaverine + H2O + Oxygen <=> 5-Aminopentanal + Ammonia + Hydrogen peroxide (R06740, EC 1.4.3.21). Catalysed by primary-amine oxidase: aoc2 (120574984).
  (S)-2,3,4,5-Tetrahydropyridine-2-carboxylate <=> L-Pipecolate. L-Pipecolate + Oxygen <=> (S)-2,3,4,5-Tetrahydropyridine-2-carboxylate + Hydrogen peroxide (R02204, EC 1.5.3.7). Catalysed by sarcosine oxidase / L-pipecolate oxidase: pipox.
  D-Serine <=> Pyruvate. D-Serine <=> Pyruvate + Ammonia (R00221, EC 4.3.1.18). Catalysed by D-serine ammonia-lyase: zgc:162816 (120568261).
  Chitin <=> N-Acetyl-D-glucosamine. Chitin + H2O <=> N-Acetyl-D-glucosamine + Chitin (R01206, EC 3.2.1.14). Catalysed by chitinase: 120556667, chia.1 (120556841).
  Chitin <=> Chitobiose. Chitin + H2O <=> Chitobiose + Chitin (R02334, EC 3.2.1.14). Catalysed by chitinase: 120556667, chia.1.
  Uroporphyrinogen I <=> Coproporphyrinogen I. Uroporphyrinogen I <=> Coproporphyrinogen I + 4 CO2 (R04972, EC 4.1.1.37). Catalysed by uroporphyrinogen decarboxylase: urod.
  alpha-D-Ribose 1-phosphate <=> D-Ribose 5-phosphate (R01057, EC 5.4.2.2). Catalysed by phosphoglucomutase: pgm1, 120567626.
  UMP <=> UTP. UTP + H2O <=> UMP + Diphosphate (R00662, EC 3.6.1.9). Catalysed by ectonucleotide pyrophosphatase/phosphodiesterase family member 1/3: 120571122.
  UMP <=> Uridine. UMP + H2O <=> Uridine + Orthophosphate (R00963, EC 3.1.3.5). Catalysed by 5'-nucleotidase: nt5c2l1, nt5c1bb, nt5c2a, 120548707, nt5c2b, 120550941, nt5c1aa.
  UMP <=> Uridine. UTP + Uridine <=> UDP + UMP (R00967). Catalysed by uridine kinase: uck1, si:ch211-243j20.2, uckl1a, uckl1b, uck2a, uck2b.
  UMP <=> Uridine. GTP + Uridine <=> GDP + UMP (R00968, EC 2.7.1.48). Catalysed by uridine kinase: uck1, si:ch211-243j20.2, uckl1a, uckl1b, uck2a, uck2b.
  UMP <=> Uridine. ITP + Uridine <=> IDP + UMP (R00970). Catalysed by uridine kinase: uck1, si:ch211-243j20.2, uckl1a, uckl1b, uck2a, uck2b.
  UMP <=> Uridine. dGTP + Uridine <=> dGDP + UMP (R01880). Catalysed by uridine kinase: uck1, si:ch211-243j20.2, uckl1a, uckl1b, uck2a, uck2b.
  UMP <=> Uridine. dTTP + Uridine <=> dTDP + UMP (R02097). Catalysed by uridine kinase: uck1, si:ch211-243j20.2, uckl1a, uckl1b, uck2a, uck2b.
  UMP <=> Uridine. dCTP + Uridine <=> dCDP + UMP (R02327). Catalysed by uridine kinase: uck1, si:ch211-243j20.2, uckl1a, uckl1b, uck2a, uck2b.
  UMP <=> Uridine. dUTP + Uridine <=> dUDP + UMP (R02332). Catalysed by uridine kinase: uck1, si:ch211-243j20.2, uckl1a, uckl1b, uck2a, uck2b.
  Riboflavin <=> FMN. FMN + H2O <=> Riboflavin + Orthophosphate (R00548, EC 3.1.3.2). Catalysed by tartrate-resistant acid phosphatase type 5: acp5a (120555979).
  FAD <=> FMN. FAD + H2O <=> AMP + FMN (R00160, EC 3.6.1.9). Catalysed by ectonucleotide pyrophosphatase/phosphodiesterase family member 1/3: 120571122.
  Thiamin diphosphate <=> Thiamin triphosphate. Thiamin triphosphate + H2O <=> Thiamin diphosphate + Orthophosphate (R00618, EC 3.6.1.28). Catalysed by thiamine-triphosphatase: thtpa (120552101).
  1-Phosphatidyl-D-myo-inositol <=> Inositol 1-phosphate. 1-Phosphatidyl-D-myo-inositol + H2O <=> Inositol 1-phosphate + 1,2-Diacyl-sn-glycerol (R03332, EC 3.1.4.11). Catalysed by phosphatidylinositol phospholipase C, gamma-1: plcg1, 120565179; phosphatidylinositol phospholipase C, gamma-2: plcg2.
  myo-Inositol + CDP-diacylglycerol <=> 1-Phosphatidyl-D-myo-inositol. CDP-diacylglycerol + myo-Inositol <=> CMP + 1-Phosphatidyl-D-myo-inositol (R01802, EC 2.7.8.11). Catalysed by CDP-diacylglycerol--inositol 3-phosphatidyltransferase: cdipt (120573838).
  1-Phosphatidyl-D-myo-inositol <=> 1-Phosphatidyl-1D-myo-inositol 3-phosphate. ATP + 1-Phosphatidyl-D-myo-inositol <=> ADP + 1-Phosphatidyl-1D-myo-inositol 3-phosphate (R03362, EC 2.7.1.137, 2.7.1.154). Catalysed by phosphatidylinositol 3-kinase: pik3c3 (120573512); phosphatidylinositol-4-phosphate 3-kinase: pik3c2b (120557213), pik3c2a (120563759).
  1-Phosphatidyl-D-myo-inositol <=> 1-Phosphatidyl-1D-myo-inositol 3-phosphate. 1-Phosphatidyl-1D-myo-inositol 3-phosphate + H2O <=> 1-Phosphatidyl-D-myo-inositol + Orthophosphate (R03363, EC 3.1.3.64, 3.1.3.67). Catalysed by myotubularin: mtm1 (120573569); phosphatidylinositol-3,4,5-trisphosphate 3-phosphatase and dual-specificity protein phosphatase PTEN: ptena (120547673), ptenb (120551398).
  1-Phosphatidyl-D-myo-inositol <=> 1-Phosphatidyl-1D-myo-inositol 4-phosphate. 1-Phosphatidyl-1D-myo-inositol 4-phosphate + H2O <=> 1-Phosphatidyl-D-myo-inositol + Orthophosphate (R11680, EC 3.1.3.-). Catalysed by phosphatidylinositol 4-phosphatase: 120563115, sacm1la (120571261); phosphatidylinositol 4-phosphatase: inpp5f (120548363).
  1-Phosphatidyl-1D-myo-inositol 4-phosphate <=> 1-Phosphatidyl-D-myo-inositol 4,5-bisphosphate. 1-Phosphatidyl-D-myo-inositol 4,5-bisphosphate + H2O <=> 1-Phosphatidyl-1D-myo-inositol 4-phosphate + Orthophosphate (R04404, EC 3.1.3.36). Catalysed by inositol polyphosphate 5-phosphatase INPP5B/F: inpp5b (120562698), ocrl (120566762); inositol polyphosphate 5-phosphatase INPP5E: inpp5e (120560901); synaptojanin: synj1 (120543558).
  1-Phosphatidyl-1D-myo-inositol 4-phosphate <=> 1-Phosphatidyl-1D-myo-inositol 3,4-bisphosphate. ATP + 1-Phosphatidyl-1D-myo-inositol 4-phosphate <=> ADP + 1-Phosphatidyl-1D-myo-inositol 3,4-bisphosphate (R05795, EC 2.7.1.154). Catalysed by phosphatidylinositol-4-phosphate 3-kinase: pik3c2b, pik3c2a.
  1-Phosphatidyl-1D-myo-inositol 3,4-bisphosphate <=> 1-Phosphatidyl-1D-myo-inositol 3-phosphate. 1-Phosphatidyl-1D-myo-inositol 3,4-bisphosphate + H2O <=> 1-Phosphatidyl-1D-myo-inositol 3-phosphate + Orthophosphate (R07299, EC 3.1.3.66). Catalysed by inositol polyphosphate-4-phosphatase: 120554299, inpp4b, inpp4aa.
  (GlcN)1 (Ino(acyl)-P)1 (Man)4 (EtN)1 (P)1 <=> (GlcN)1 (Ino(acyl)-P)1 (Man)4 (EtN)2 (P)2. Phosphatidylethanolamine + G00140 <=> 1,2-Diacyl-sn-glycerol + G00141 (R05923, EC 2.7.-.-). Catalysed by GPI ethanolamine phosphate transferase 2/3 subunit F: pigf.
  (GlcN)1 (Ino(acyl)-P)1 (Man)4 (EtN)2 (P)2 <=> (GlcN)1 (Ino(acyl)-P)1 (Man)4 (EtN)3 (P)3. Phosphatidylethanolamine + G00141 <=> 1,2-Diacyl-sn-glycerol + G00151 (R05924, EC 2.7.-.-). Catalysed by GPI ethanolamine phosphate transferase 2/3 subunit F: pigf; ethanolamine phosphate transferase 2 subunit G: pigg.
  UDP-glucose <=> D-Glucose 1-phosphate. UDP-glucose + H2O <=> UMP + D-Glucose 1-phosphate (R00287, EC 3.6.1.9). Catalysed by ectonucleotide pyrophosphatase/phosphodiesterase family member 1/3: 120571122.
  Sucrose <=> D-Glucose + D-Fructose. Sucrose + H2O <=> D-Fructose + D-Glucose (R00801, EC 3.2.1.20). Catalysed by lysosomal alpha-glucosidase: si:ch73-12o23.1 (120558235); neutral alpha-glucosidase C: ganc (120549556).
  D-Glucose 1-phosphate <=> alpha-D-Glucose 1,6-bisphosphate. 3-Phospho-D-glyceroyl phosphate + D-Glucose 1-phosphate <=> 3-Phospho-D-glycerate + alpha-D-Glucose 1,6-bisphosphate (R01660, EC 2.7.1.106). Catalysed by glucose-1,6-bisphosphate synthase: pgm2l1 (120551038).
  alpha,alpha-Trehalose <=> D-Glucose. alpha,alpha-Trehalose + H2O <=> 2 D-Glucose (R00010, EC 3.2.1.28). Catalysed by alpha,alpha-trehalase: treh (120551936).
  D-Glucuronolactone <=> D-Glucarate. D-Glucuronolactone + NAD+ + 2 H2O <=> D-Glucarate + NADH + H+ (R02957, EC 1.2.1.3). Catalysed by aldehyde dehydrogenase family 9 member A1: 120563116, aldh9a1b; aldehyde dehydrogenase family 7 member A1: aldh7a1.
  L-Arabitol <=> L-Arabinose. L-Arabitol + NAD+ <=> L-Arabinose + NADH + H+ (R01758, EC 1.1.1.21). Catalysed by aldehyde reductase: 120553448.
  L-Arabitol <=> L-Arabinose. L-Arabitol + NADP+ <=> L-Arabinose + NADPH + H+ (R01759, EC 1.1.1.21). Catalysed by aldehyde reductase: 120553448.
  (GlcNAc)3 (Man)3 (Asn)1 <=> (GlcNAc)3 (LFuc)1 (Man)3 (Asn)1. GDP-L-fucose + G00014 <=> GDP + G10770 (R09319, EC 2.4.1.68). Catalysed by glycoprotein 6-alpha-L-fucosyltransferase: fut8b.
  Indole-3-acetaldehyde <=> Indole-3-acetate. Indole-3-acetaldehyde + NAD+ + H2O <=> Indole-3-acetate + NADH + H+ (R02678, EC 1.2.1.3). Catalysed by aldehyde dehydrogenase family 9 member A1: 120563116, aldh9a1b; aldehyde dehydrogenase family 7 member A1: aldh7a1.
  L-Tryptophan <=> Indolepyruvate. L-Tryptophan + H2O + Oxygen <=> Indolepyruvate + Ammonia + Hydrogen peroxide (R00677, EC 1.4.3.2). Catalysed by L-amino-acid oxidase: il4i1.
  3,4-Dihydroxyphenylacetaldehyde <=> 3,4-Dihydroxyphenylacetate. 3,4-Dihydroxyphenylacetaldehyde + NAD+ + H2O <=> 3,4-Dihydroxyphenylacetate + NADH + H+ (R03300, EC 1.2.1.5). Catalysed by aldehyde dehydrogenase (NAD(P)+): aldh3b4.
  3,4-Dihydroxyphenylacetaldehyde <=> 3,4-Dihydroxyphenylacetate. 3,4-Dihydroxyphenylacetaldehyde + NADP+ + H2O <=> 3,4-Dihydroxyphenylacetate + NADPH + H+ (R03302, EC 1.2.1.5). Catalysed by aldehyde dehydrogenase (NAD(P)+): aldh3b4.
  L-Kynurenine <=> 4-(2-Aminophenyl)-2,4-dioxobutanoate. L-Kynurenine + 2-Oxoglutarate <=> 4-(2-Aminophenyl)-2,4-dioxobutanoate + L-Glutamate (R01956, EC 2.6.1.7). Catalysed by kynurenine---oxoglutarate transaminase / cysteine-S-conjugate beta-lyase / glutamine---phenylpyruvate transaminase: kyat1, 120565715; kynurenine/2-aminoadipate aminotransferase: aadat.
  3-Hydroxyanthranilate <=> Cinnavalininate. 2 3-Hydroxyanthranilate + 4 Oxygen <=> Cinnavalininate + 2 Superoxide + 2 Hydrogen peroxide + 2 H+ (R02670, EC 1.11.1.6). Catalysed by catalase: cat.
  Nicotinate D-ribonucleotide <=> Nicotinate. Nicotinate D-ribonucleotide + Diphosphate + ADP + Orthophosphate <=> Nicotinate + 5-Phospho-alpha-D-ribose 1-diphosphate + ATP + H2O + H+ (R01724, EC 6.3.4.21). Catalysed by nicotinate phosphoribosyltransferase: naprt (120565181).
  Nicotinate D-ribonucleotide <=> Deamino-NAD+. Deamino-NAD+ + H2O <=> AMP + Nicotinate D-ribonucleotide (R03004, EC 3.6.1.22, 3.6.1.9). Catalysed by ectonucleotide pyrophosphatase/phosphodiesterase family member 1/3: 120571122; NAD+ diphosphatase: nudt12 (120560915).
  Nicotinate D-ribonucleotide <=> Nicotinate D-ribonucleoside. Nicotinate D-ribonucleotide + H2O <=> Nicotinate D-ribonucleoside + Orthophosphate (R03346, EC 3.1.3.5). Catalysed by 5'-nucleotidase: nt5c2l1, nt5c1bb, nt5c2a, 120548707, nt5c2b, 120550941, nt5c1aa.
  NAD+ <=> NADP+. ATP + NAD+ <=> ADP + NADP+ (R00104, EC 2.7.1.23). Catalysed by NAD+ kinase: nadkb (120568097).
  NAD+ <=> Nicotinamide. NAD+ + Histone N6-acetyl-L-lysine + H2O <=> Nicotinamide + Histone-L-lysine + O-Acetyl-ADP-ribose + H+ (R10633, EC 2.3.1.286). Catalysed by NAD-dependent protein deacetylase sirtuin 3: sirt3 (120556514), si:dkey-103i16.6 (120564139).
  NAD+ <=> Nicotinamide. NAD+ + Protein N6-acetyl-L-lysine + H2O <=> Nicotinamide + Protein lysine + O-Acetyl-ADP-ribose + H+ (R10634, EC 2.3.1.286). Catalysed by NAD-dependent protein deacetylase sirtuin 3: sirt3, si:dkey-103i16.6.
  NAD+ <=> NADP+. NADPH + NAD+ + H+ <=> NADP+ + NADH + H+ (R13176, EC 7.1.1.1). Catalysed by proton-translocating NAD(P)+ transhydrogenase: nnt (120546106), 120555872.
  dGDP <=> dGTP. dGTP + Pyruvate <=> dGDP + Phosphoenolpyruvate (R01858, EC 2.7.1.40). Catalysed by pyruvate kinase: pkma, 120563845.
  dCDP <=> dCMP. ATP + dCMP <=> ADP + dCDP (R01665, EC 2.7.4.14). Catalysed by UMP-CMP kinase: cmpk1.
  Links Enzyme N6-(lipoyl)lysine + 4-Methyl-2-oxopentanoate and [Dihydrolipoyllysine-residue (2-methylpropanoyl)transferase] S-(3-methylbutanoyl)dihydrolipoyllysine. 4-Methyl-2-oxopentanoate + Enzyme N6-(lipoyl)lysine <=> [Dihydrolipoyllysine-residue (2-methylpropanoyl)transferase] S-(3-methylbutanoyl)dihydrolipoyllysine + CO2 (R01702, EC 1.2.4.4). Catalysed by 2-oxoisovalerate dehydrogenase E1 component subunit alpha: bckdha.
  L-Arginine <=> N(omega)-Hydroxyarginine. L-Arginine + Oxygen + NADPH + H+ <=> N(omega)-Hydroxyarginine + NADP+ + H2O (R00558, EC 1.14.13.39). Catalysed by nitric-oxide synthase, brain: nos1 (120561215).
  N(omega)-Hydroxyarginine <=> Nitric oxide. NADPH + 2 N(omega)-Hydroxyarginine + 2 Oxygen + H+ <=> NADP+ + 2 Nitric oxide + 2 L-Citrulline + 2 H2O (R00111, EC 1.14.13.39). Catalysed by nitric-oxide synthase, brain: nos1.
  4-Guanidinobutanoate <=> 4-Aminobutanoate. L-Arginine + 4-Aminobutanoate <=> L-Ornithine + 4-Guanidinobutanoate (R01989, EC 2.1.4.1). Catalysed by glycine amidinotransferase: gatm.
  D-Arginine <=> 5-Guanidino-2-oxopentanoate. D-Arginine + H2O + Oxygen <=> 5-Guanidino-2-oxopentanoate + Ammonia + Hydrogen peroxide (R02923, EC 1.4.3.3). Catalysed by D-amino-acid oxidase: 120561036.
  L-Citrulline <=> L-Arginine. 2 L-Arginine + 4 Oxygen + 3 NADPH + 3 H+ <=> 2 Nitric oxide + 2 L-Citrulline + 3 NADP+ + 4 H2O (R00557, EC 1.14.13.39). Catalysed by nitric-oxide synthase, brain: nos1.
  Pyridoxal phosphate <=> Pyridoxamine phosphate. Pyridoxamine phosphate + H2O + Oxygen <=> Pyridoxal phosphate + Ammonia + Hydrogen peroxide (R00277, EC 1.4.3.5). Catalysed by pyridoxamine 5'-phosphate oxidase: pnpo.
  Pyridoxamine phosphate <=> Pyridoxamine. Pyridoxamine + Orthophosphate <=> Pyridoxamine phosphate + H2O (R02494, EC 3.1.3.74). Catalysed by pyridoxal phosphatase: 120560772.
  Tryptamine <=> Indole-3-acetaldehyde. Tryptamine + H2O + Oxygen <=> Indole-3-acetaldehyde + Ammonia + Hydrogen peroxide (R02173, EC 1.4.3.4). Catalysed by monoamine oxidase: maoa.
  11beta-Hydroxyandrost-4-ene-3,17-dione <=> Adrenosterone. 11beta-Hydroxyandrost-4-ene-3,17-dione + NADP+ <=> Adrenosterone + NADPH + H+ (R04758, EC 1.1.1.146). Catalysed by corticosteroid 11-beta-dehydrogenase isozyme 1: hsd11b1la.
  Estrone <=> Estradiol-17beta. Estradiol-17beta + NAD+ <=> Estrone + NADH + H+ (R02352, EC 1.1.1.62). Catalysed by 17beta-estradiol 17-dehydrogenase: hsd17b1 (120575266); 17beta-estradiol 17-dehydrogenase / very-long-chain 3-oxoacyl-CoA reductase: hsd17b12b (120555928), hsd17b12a (120563816); 17beta-estradiol 17-dehydrogenase / 3alpha(17beta)-hydroxysteroid dehydrogenase (NAD+) / 3-oxoacyl-[acyl-carrier protein] reductase alpha subunit: hsd17b8.
  Estriol <=> 16alpha-Hydroxyestrone. Estriol + NAD+ <=> 16alpha-Hydroxyestrone + NADH + H+ (R04681, EC 1.1.1.62). Catalysed by 17beta-estradiol 17-dehydrogenase: hsd17b1; 17beta-estradiol 17-dehydrogenase / very-long-chain 3-oxoacyl-CoA reductase: hsd17b12b, hsd17b12a; 17beta-estradiol 17-dehydrogenase / 3alpha(17beta)-hydroxysteroid dehydrogenase (NAD+) / 3-oxoacyl-[acyl-carrier protein] reductase alpha subunit: hsd17b8.
  Estriol <=> 16alpha-Hydroxyestrone. Estriol + NADP+ <=> 16alpha-Hydroxyestrone + NADPH + H+ (R04682, EC 1.1.1.62). Catalysed by 17beta-estradiol 17-dehydrogenase: hsd17b1; 17beta-estradiol 17-dehydrogenase / very-long-chain 3-oxoacyl-CoA reductase: hsd17b12b, hsd17b12a; 17beta-estradiol 17-dehydrogenase / 3alpha(17beta)-hydroxysteroid dehydrogenase (NAD+) / 3-oxoacyl-[acyl-carrier protein] reductase alpha subunit: hsd17b8.
  Estrone <=> Estradiol-17beta. Estradiol-17beta + NADP+ <=> Estrone + NADPH + H+ (R02353, EC 1.1.1.62). Catalysed by 17beta-estradiol 17-dehydrogenase: hsd17b1; 17beta-estradiol 17-dehydrogenase / very-long-chain 3-oxoacyl-CoA reductase: hsd17b12b, hsd17b12a; 17beta-estradiol 17-dehydrogenase / 3alpha(17beta)-hydroxysteroid dehydrogenase (NAD+) / 3-oxoacyl-[acyl-carrier protein] reductase alpha subunit: hsd17b8.
  Estrone <=> 16alpha-Hydroxyestrone. Estrone + H+ + Oxygen + NADPH <=> 16alpha-Hydroxyestrone + NADP+ + H2O (R02356, EC 1.14.14.1). Catalysed by cytochrome P450 family 3 subfamily A: 120564677.
  Thymidine <=> dTMP. ATP + Thymidine <=> ADP + dTMP (R01567, EC 2.7.1.21). Catalysed by thymidine kinase: tk1 (120568000).
  dTTP <=> dTMP. dTTP + H2O <=> dTMP + Diphosphate (R11323, EC 3.6.1.9). Catalysed by ectonucleotide pyrophosphatase/phosphodiesterase family member 1/3: 120571122.
  Thymidine <=> dTMP. dTMP + H2O <=> Thymidine + Orthophosphate (R01569, EC 3.1.3.5, 3.1.3.89). Catalysed by 5'-nucleotidase: nt5c2l1, nt5c1bb, nt5c2a, 120548707, nt5c2b, 120550941, nt5c1aa; 5'-deoxynucleotidase: hddc2.
  (GalNAc)1 (GlcNAc)1 (Ser/Thr)1 <=> (Gal)1 (GalNAc)1 (GlcNAc)1 (Ser/Thr)1. UDP-D-galactose + G00031 <=> UDP + G00032 (R07628, EC 2.4.1.-). Catalysed by beta-1,4-galactosyltransferase 5: b4galt5.
  HCO3- <=> CO2. HCO3- + H+ <=> CO2 + H2O (R10092, EC 4.2.1.1). Catalysed by carbonic anhydrase 4: ca4c (120544022).
  Maltose <=> D-Glucose. Maltose + H2O <=> 2 D-Glucose (R00028, EC 3.2.1.20). Catalysed by lysosomal alpha-glucosidase: si:ch73-12o23.1; neutral alpha-glucosidase C: ganc.
  6-Pyruvoyltetrahydropterin <=> 6-Lactoyl-5,6,7,8-tetrahydropterin. 6-Lactoyl-5,6,7,8-tetrahydropterin + NADP+ <=> 6-Pyruvoyltetrahydropterin + NADPH + H+ (R04285, EC 1.1.1.184, 1.1.1.21). Catalysed by aldehyde reductase: 120553448; carbonyl reductase 1: 120548006.
  Tetrahydrobiopterin <=> Dihydrobiopterin. Dihydrobiopterin + NADH + H+ <=> Tetrahydrobiopterin + NAD+ (R01793, EC 1.5.1.34). Catalysed by dihydropteridine reductase: qdpra (120567180).
  7,8-Dihydrobiopterin <=> Sepiapterin. 7,8-Dihydrobiopterin + NADP+ <=> Sepiapterin + NADPH + H+ (R02975, EC 1.1.1.184). Catalysed by carbonyl reductase 1: 120548006.
  Tetrahydrobiopterin <=> Dihydrobiopterin. Dihydrobiopterin + NADPH + H+ <=> Tetrahydrobiopterin + NADP+ (R01794, EC 1.5.1.34). Catalysed by dihydropteridine reductase: qdpra.
  Tetrahydrobiopterin <=> 4a-Hydroxytetrahydrobiopterin. L-Tyrosine + Tetrahydrobiopterin + Oxygen <=> 3,4-Dihydroxy-L-phenylalanine + 4a-Hydroxytetrahydrobiopterin (R07212, EC 1.14.16.2). Catalysed by tyrosine 3-monooxygenase: 120553154, th.
  Tetrahydrobiopterin <=> 4a-Hydroxytetrahydrobiopterin. L-Tryptophan + Tetrahydrobiopterin + Oxygen <=> 5-Hydroxy-L-tryptophan + 4a-Hydroxytetrahydrobiopterin (R07213, EC 1.14.16.4). Catalysed by tryptophan 5-monooxygenase: tph1a.
  Tetrahydrobiopterin <=> 6-(1'-Hydroxy-2'-oxopropyl)-tetrahydropterin. Tetrahydrobiopterin + NADP+ <=> 6-(1'-Hydroxy-2'-oxopropyl)-tetrahydropterin + NADPH + H+ (R11764, EC 1.1.1.21). Catalysed by aldehyde reductase: 120553448.
  Tetrahydrobiopterin <=> 7,8-Dihydrobiopterin. Tetrahydrobiopterin + NADP+ <=> 7,8-Dihydrobiopterin + NADPH + H+ (R11765, EC 1.5.1.3). Catalysed by dihydrofolate reductase: dhfr.
  Tyramine <=> 4-Hydroxyphenylacetaldehyde. Tyramine + H2O + Oxygen <=> 4-Hydroxyphenylacetaldehyde + Ammonia + Hydrogen peroxide (R02382, EC 1.4.3.21, 1.4.3.4). Catalysed by monoamine oxidase: maoa; primary-amine oxidase: aoc2.
  Very-long-chain acyl-CoA <=> Very-long-chain trans-2,3-dehydroacyl-CoA. Very-long-chain acyl-CoA + NADP+ <=> Very-long-chain trans-2,3-dehydroacyl-CoA + NADPH + H+ (R10828, EC 1.3.1.93). Catalysed by very-long-chain enoyl-CoA reductase: tecrb (120563209), tecra (120574532).
  1,3-Diaminopropane <=> 3-Aminopropanal. 1,3-Diaminopropane + Oxygen + H2O <=> 3-Aminopropanal + Ammonia + Hydrogen peroxide (R03139, EC 1.4.3.21). Catalysed by primary-amine oxidase: aoc2.
  Sphinganine <=> Sphinganine 1-phosphate. ATP + Sphinganine <=> ADP + Sphinganine 1-phosphate (R02976, EC 2.7.1.91). Catalysed by sphingosine kinase: sphk2, 120574881.
  Sphinganine 1-phosphate <=> Ethanolamine phosphate. Sphinganine 1-phosphate <=> Ethanolamine phosphate + Hexadecanal (R02464, EC 4.1.2.27). Catalysed by sphinganine-1-phosphate aldolase: sgpl1.
  Sphinganine <=> Dihydroceramide. Dihydroceramide + H2O <=> Fatty acid + Sphinganine (R06518, EC 3.5.1.23). Catalysed by dihydroceramidase: acer3 (120544424); acid ceramidase: asah1b.
  Sphinganine <=> Sphinganine 1-phosphate. Sphinganine 1-phosphate + H2O <=> Sphinganine + Orthophosphate (R06520, EC 3.1.3.4). Catalysed by phospholipid phosphatase: plpp1a, plpp2a, 120561162, plpp2b, plpp3, 120568033, ppap2d.
  Phytosphingosine <=> Phytoceramide. Phytoceramide + H2O <=> Fatty acid + Phytosphingosine (R06528, EC 3.5.1.23). Catalysed by acid ceramidase: asah1b.
  N-Acylsphingosine <=> Ceramide 1-phosphate. ATP + N-Acylsphingosine <=> ADP + Ceramide 1-phosphate (R01495, EC 2.7.1.138). Catalysed by ceramide kinase: zgc:158263 (120558645), 120563929.
  N-Acylsphingosine <=> Sphingosine. Acyl-CoA + Sphingosine <=> CoA + N-Acylsphingosine (R01496, EC 2.3.1.299). Catalysed by sphingoid base N-stearoyltransferase: cers1.
  Sphingosine <=> Sphingosine 1-phosphate. Sphingosine 1-phosphate + H2O <=> Sphingosine + Orthophosphate (R06521, EC 3.1.3.4). Catalysed by phospholipid phosphatase: plpp1a, plpp2a, 120561162, plpp2b, plpp3, 120568033, ppap2d.
  Sphingosine <=> Psychosine. Psychosine + H2O <=> D-Galactose + Sphingosine (R13179, EC 3.2.1.46). Catalysed by galactosylceramidase: galcb (120549570).

This pathway is Metabolic pathways - Perca fluviatilis (European perch).
KEGG pathway pflt01100
